One subsystem of 281310.6 (emmamglass/PATHGENN), a genome-scale metabolic model of Haemophilus influenzae 86-028NP: 5 reactions and 6 genes.
The model file names no subsystems; reactions are grouped by the subsystem or pathway that their identifiers have in BiGG, VMH, KEGG or MetaCyc, so a group may be only a fragment of its pathway.
The model names genes by KEGG entries, such as hit:NTHI1099. These are probably homologs, not this organism's own genes.

1. Hydorogen-peroxide:hydrogen-peroxide oxidoreductase, EC 1.11.1.21, 1.11.1.6
   2 3-Hydroxyanthranilate + 4 O2 → 2 O2- + Cinnavalininate + 2 H2O2 + 2 H+  (cytosol)
   Genes: hit:NTHI1099

2. Indole Acetamide Hydrolase, EC 3.5.1.4
   Indole-3-acetamide + H2O → Indoleacetate + NH3  (cytosol)
   Genes: lagg:B0E33_10030

3. 2-Oxoadipate Dehydrogenase Complex, EC 1.2.4.2, 1.8.1.4, 2.3.1.61
   2-Oxoadipate + NAD + CoA ⇌ Glutaryl-CoA + NADH + CO2  (cytosol)
   Genes: hit:NTHI1964

4. 2-Aminomuconate Aminohydrolase, EC 3.5.99.5
   o-Aminomuconate + H2O → 4-Oxalocrotonate + NH3  (cytosol)
   Genes: pcay:FRD00_12785 or mmai:sS8_3505

5. L-Tryptophan Indole-Lyase (Deaminating; Pyruvate-Forming), EC 4.1.99.1
   L-Tryptophan + H2O ⇌ indol + NH3 + Pyruvate  (cytosol)
   Genes: hit:NTHI0831

Subsystem: Tryptophan metabolism